One subsystem of NT5037 (franciscozorrilla/melanie_screen_GEMs), a genome-scale metabolic model of an organism or community that the file does not name: 3 reactions and 3 genes.
The model file names no subsystems; reactions are grouped by the subsystem or pathway that their identifiers have in BiGG, VMH, KEGG or MetaCyc, so a group may be only a fragment of its pathway.

- FMN + H+ + Nicotinamide adenine dinucleotide phosphate - reduced → Nicotinamide adenine dinucleotide phosphate + Flavin mononucleotide reduced in the cytosol. FMN reductase  NADPH dependent, encoded by NC_014376_1_386.
- H+ + Nicotinamide adenine dinucleotide - reduced + Menaquinone 7 → Nicotinamide adenine dinucleotide + Menaquinol 7 in the cytosol. NADH dehydrogenase  Menaquinone 7  no proton, encoded by NC_014376_1_4195.
- 2 H+ [cytosol] + Nitrate [cytosol] + Menaquinol 7 [cytosol] → H2O [cytosol] + Nitrite [cytosol] + 2 H+ [extracellular space] + Menaquinone 7 [cytosol]. Nitrate reductase, encoded by NC_014376_1_1342.

Subsystem: Membrane bioenergetics